Metabolic pathways - Aequorivita iocasae (part 3 of 5)
KEGG pathway aic01100
Organism: Aequorivita iocasae (Prokaryotes > Bacteria > Bacteroidota > Aequorivita)
The steps and any description are KEGG's general ones. This genome's genes are matched to them by orthology.

Phenylacetate degradation, phenylaxetate => acetyl-CoA/succinyl-CoA (module M00878, partly present):
Step 1: Phenylacetic acid <=> Phenylacetyl-CoA. ATP + Phenylacetic acid + CoA <=> AMP + Diphosphate + Phenylacetyl-CoA (R02539, EC 6.2.1.30). Catalysed by phenylacetate-CoA ligase: JK629_06385.
Step 2: Phenylacetyl-CoA <=> 2-(1,2-Epoxy-1,2-dihydrophenyl)acetyl-CoA. Phenylacetyl-CoA + Oxygen + NADPH + H+ <=> 2-(1,2-Epoxy-1,2-dihydrophenyl)acetyl-CoA + H2O + NADP+ (R09838, EC 1.14.13.149). Catalysed by ring-1,2-phenylacetyl-CoA epoxidase subunit PaaA: paaA (JK629_08075); ring-1,2-phenylacetyl-CoA epoxidase subunit PaaB: paaB (JK629_08085); ring-1,2-phenylacetyl-CoA epoxidase subunit PaaC: paaC (JK629_08095); ring-1,2-phenylacetyl-CoA epoxidase subunit PaaD: paaJ (JK629_08100); ring-1,2-phenylacetyl-CoA epoxidase subunit PaaE: JK629_04770, JK629_08070.
Step 3: 2-(1,2-Epoxy-1,2-dihydrophenyl)acetyl-CoA <=> 2-Oxepin-2(3H)-ylideneacetyl-CoA (R09837, EC 5.3.3.18). Catalysed by 2-(1,2-epoxy-1,2-dihydrophenyl)acetyl-CoA isomerase: JK629_08105.
Step 4: 2-Oxepin-2(3H)-ylideneacetyl-CoA <=> 3-Oxo-5,6-dehydrosuberyl-CoA semialdehyde. 2-Oxepin-2(3H)-ylideneacetyl-CoA + H2O <=> 3-Oxo-5,6-dehydrosuberyl-CoA semialdehyde (R09836, EC 3.3.2.12). Catalysed by oxepin-CoA hydrolase / 3-oxo-5,6-dehydrosuberyl-CoA semialdehyde dehydrogenase: paaZ (JK629_08135).
Step 5: 3-Oxo-5,6-dehydrosuberyl-CoA semialdehyde <=> 3-Oxo-5,6-dehydrosuberyl-CoA. 3-Oxo-5,6-dehydrosuberyl-CoA semialdehyde + NADP+ + H2O <=> 3-Oxo-5,6-dehydrosuberyl-CoA + NADPH + H+ (R09820, EC 1.2.1.91). Catalysed by oxepin-CoA hydrolase / 3-oxo-5,6-dehydrosuberyl-CoA semialdehyde dehydrogenase: paaZ.
Step 6: 3-Oxo-5,6-dehydrosuberyl-CoA <=> 5-Carboxy-2-pentenoyl-CoA. 3-Oxo-5,6-dehydrosuberyl-CoA + CoA <=> 5-Carboxy-2-pentenoyl-CoA + Acetyl-CoA (R09839, EC 2.3.1.223). Catalysed by 2-(1,2-epoxy-1,2-dihydrophenyl)acetyl-CoA isomerase: JK629_08105.
Step 7: 5-Carboxy-2-pentenoyl-CoA <=> (3S)-3-Hydroxyadipyl-CoA. Reaction R06942. No gene is listed for this step.
Step 8: (3S)-3-Hydroxyadipyl-CoA <=> 3-Oxoadipyl-CoA. (3S)-3-Hydroxyadipyl-CoA + NAD+ <=> 3-Oxoadipyl-CoA + NADH + H+ (R06941, EC 1.1.1.157). Catalysed by 3-hydroxybutyryl-CoA dehydrogenase: JK629_08110, JK629_15275.
Step 9: 3-Oxoadipyl-CoA <=> Succinyl-CoA. Succinyl-CoA + Acetyl-CoA <=> CoA + 3-Oxoadipyl-CoA (R00829, EC 2.3.1.16). Catalysed by acetyl-CoA acyltransferase: JK629_13945.

Menaquinone biosynthesis, chorismate (+ polyprenyl-PP) => menaquinol (module M00116, partly present):
Step 1: Chorismate <=> Isochorismate (R01717, EC 5.4.4.2). Catalysed by isochorismate synthase: JK629_11280.
Step 2: Isochorismate <=> 2-Succinyl-5-enolpyruvyl-6-hydroxy-3-cyclohexene-1-carboxylate. Isochorismate + 2-Oxoglutarate <=> 2-Succinyl-5-enolpyruvyl-6-hydroxy-3-cyclohexene-1-carboxylate + CO2 (R08165, EC 2.2.1.9). Catalysed by 2-succinyl-5-enolpyruvyl-6-hydroxy-3-cyclohexene-1-carboxylate synthase: menD (JK629_11285).
Step 3: 2-Succinyl-5-enolpyruvyl-6-hydroxy-3-cyclohexene-1-carboxylate <=> (1R,6R)-6-Hydroxy-2-succinylcyclohexa-2,4-diene-1-carboxylate. Reaction R08166. No gene is listed for this step.
Step 4: (1R,6R)-6-Hydroxy-2-succinylcyclohexa-2,4-diene-1-carboxylate <=> 2-Succinylbenzoate. Reaction R04031. No gene is listed for this step.
Step 5: 2-Succinylbenzoate <=> 2-Succinylbenzoyl-CoA. ATP + 2-Succinylbenzoate + CoA <=> AMP + Diphosphate + 2-Succinylbenzoyl-CoA (R04030, EC 6.2.1.26). Catalysed by o-succinylbenzoate---CoA ligase: JK629_00090.
Step 6: 2-Succinylbenzoyl-CoA <=> 1,4-Dihydroxy-2-naphthoyl-CoA. 2-Succinylbenzoyl-CoA <=> 1,4-Dihydroxy-2-naphthoyl-CoA + H2O (R07263, EC 4.1.3.36). Catalysed by naphthoate synthase: JK629_11310.
Step 7: 1,4-Dihydroxy-2-naphthoyl-CoA <=> 1,4-Dihydroxy-2-naphthoate. 1,4-Dihydroxy-2-naphthoyl-CoA + H2O <=> 1,4-Dihydroxy-2-naphthoate + CoA (R07262, EC 3.1.2.28). Catalysed by 1,4-dihydroxy-2-naphthoyl-CoA hydrolase: JK629_11275.
Step 8: 1,4-Dihydroxy-2-naphthoate + all-trans-Polyprenyl diphosphate <=> Demethylmenaquinol. all-trans-Polyprenyl diphosphate + 1,4-Dihydroxy-2-naphthoate <=> Demethylmenaquinol + Diphosphate + CO2 (R10757, EC 2.5.1.74). Catalysed by 1,4-dihydroxy-2-naphthoate polyprenyltransferase: menA (JK629_00115).
Step 9: Demethylmenaquinol <=> Menaquinol. Demethylmenaquinol + S-Adenosyl-L-methionine <=> Menaquinol + S-Adenosyl-L-homocysteine (R09736, EC 2.1.1.163). Catalysed by demethylmenaquinone methyltransferase / 2-methoxy-6-polyprenyl-1,4-benzoquinol methylase: ubiE (JK629_01600).

NAD biosynthesis, tryptophan => quinolinate => NAD (module M00912, partly present):
Step 1: L-Tryptophan <=> L-Formylkynurenine. L-Tryptophan + Oxygen <=> L-Formylkynurenine (R00678, EC 1.13.11.11). Catalysed by tryptophan 2,3-dioxygenase: JK629_02310.
Step 2: L-Formylkynurenine <=> L-Kynurenine. Reaction R01959. No gene is listed for this step.
Step 3: L-Kynurenine <=> 3-Hydroxy-L-kynurenine. L-Kynurenine + Oxygen + NADPH + H+ <=> 3-Hydroxy-L-kynurenine + NADP+ + H2O (R01960, EC 1.14.13.9). Catalysed by kynurenine 3-monooxygenase: JK629_01350.
Step 4: 3-Hydroxy-L-kynurenine <=> 3-Hydroxyanthranilate. 3-Hydroxy-L-kynurenine + H2O <=> 3-Hydroxyanthranilate + L-Alanine (R02668, EC 3.7.1.3). Catalysed by kynureninase: kynU (JK629_01345).
Step 5: 3-Hydroxyanthranilate <=> 2-Amino-3-carboxymuconate semialdehyde. 3-Hydroxyanthranilate + Oxygen <=> 2-Amino-3-carboxymuconate semialdehyde (R02665, EC 1.13.11.6). Catalysed by 3-hydroxyanthranilate 3,4-dioxygenase: JK629_05335.
Step 6: 2-Amino-3-carboxymuconate semialdehyde <=> Quinolinate. Quinolinate + H2O <=> 2-Amino-3-carboxymuconate semialdehyde (R04293). Non-enzymatic.
Step 7: Quinolinate <=> Nicotinate D-ribonucleotide. Reaction R03348 (nadC), as in step 3 of module M00115.
Step 8: Nicotinate D-ribonucleotide <=> Deamino-NAD+. Reaction R03005 (JK629_05590), as in step 4 of module M00115.
Step 9: Deamino-NAD+ <=> NAD+. Reaction R00189 (nadE), as in step 5 of module M00115.

De novo pyrimidine biosynthesis, glutamine (+ PRPP) => UMP (module M00051, partly present):
Step 1: L-Glutamine <=> Carbamoyl phosphate. 2 ATP + L-Glutamine + HCO3- + H2O <=> 2 ADP + Orthophosphate + L-Glutamate + Carbamoyl phosphate (R00575, EC 6.3.5.5). Catalysed by carbamoyl-phosphate synthase large subunit: carB (JK629_14650); carbamoyl-phosphate synthase small subunit: carA (JK629_08760).
Step 2: Carbamoyl phosphate <=> N-Carbamoyl-L-aspartate. Carbamoyl phosphate + L-Aspartate <=> Orthophosphate + N-Carbamoyl-L-aspartate (R01397, EC 2.1.3.2). Catalysed by aspartate carbamoyltransferase catalytic subunit: JK629_13415.
Step 3: N-Carbamoyl-L-aspartate <=> (S)-Dihydroorotate. (S)-Dihydroorotate + H2O <=> N-Carbamoyl-L-aspartate (R01993, EC 3.5.2.3). Catalysed by dihydroorotase: JK629_03410, JK629_13550.
Step 4: (S)-Dihydroorotate <=> Orotate. (S)-Dihydroorotate + Quinone <=> Orotate + Hydroquinone (R01868, EC 1.3.5.2). Catalysed by dihydroorotate dehydrogenase: JK629_09995.
Step 5: Orotate + 5-Phospho-alpha-D-ribose 1-diphosphate <=> Orotidine 5'-phosphate. Orotidine 5'-phosphate + Diphosphate <=> Orotate + 5-Phospho-alpha-D-ribose 1-diphosphate (R01870, EC 2.4.2.10). Catalysed by orotate phosphoribosyltransferase: JK629_01180.
Step 6: Orotidine 5'-phosphate <=> UMP. Orotidine 5'-phosphate <=> UMP + CO2 (R00965, EC 4.1.1.23). Catalysed by orotidine-5'-phosphate decarboxylase: pyrF (JK629_01020).

Tryptophan metabolism, tryptophan => kynurenine => 2-aminomuconate (module M00038, partly present):
Step 1: L-Tryptophan <=> L-Formylkynurenine. Reaction R00678 (JK629_02310), as in step 1 of module M00912.
Step 2: L-Formylkynurenine <=> L-Kynurenine. Reaction R01959. No gene is listed for this step.
Step 3: L-Kynurenine <=> 3-Hydroxy-L-kynurenine. Reaction R01960 (JK629_01350), as in step 3 of module M00912.
Step 4: 3-Hydroxy-L-kynurenine <=> 3-Hydroxyanthranilate. Reaction R02668 (kynU), as in step 4 of module M00912.
Step 5: 3-Hydroxyanthranilate <=> 2-Amino-3-carboxymuconate semialdehyde. Reaction R02665 (JK629_05335), as in step 5 of module M00912.
Step 6: 2-Amino-3-carboxymuconate semialdehyde <=> 2-Aminomuconate semialdehyde. 2-Amino-3-carboxymuconate semialdehyde <=> 2-Aminomuconate semialdehyde + CO2 (R04323, EC 4.1.1.45). Catalysed by aminocarboxymuconate-semialdehyde decarboxylase: JK629_01370.
Step 7: 2-Aminomuconate semialdehyde <=> 2-Aminomuconate. 2-Aminomuconate semialdehyde + NAD+ + H2O <=> 2-Aminomuconate + H+ + NADH (R03889, EC 1.2.1.32). Catalysed by aminomuconate-semialdehyde/2-hydroxymuconate-6-semialdehyde dehydrogenase: JK629_01360.

PreQ1 biosynthesis, GTP => 7-Aminomethyl-7-deazaguanine (module M00988, partly present):
Step 1: GTP <=> Formamidopyrimidine nucleoside triphosphate. Reaction R00428 (folE), as in step 1 of module M00126.
Step 2: Formamidopyrimidine nucleoside triphosphate <=> 2,5-Diaminopyrimidine nucleoside triphosphate. Reaction R05046 (folE), as in step 2 of module M00126.
Step 3: 2,5-Diaminopyrimidine nucleoside triphosphate <=> 2,5-Diamino-6-(5'-triphosphoryl-3',4'-trihydroxy-2'-oxopentyl)-amino-4-oxopyrimidine. Reaction R05048 (folE), as in step 3 of module M00126.
Step 4: 2,5-Diamino-6-(5'-triphosphoryl-3',4'-trihydroxy-2'-oxopentyl)-amino-4-oxopyrimidine <=> 7,8-Dihydroneopterin 3'-triphosphate. Reaction R04639 (folE), as in step 4 of module M00126.
Step 5: 7,8-Dihydroneopterin 3'-triphosphate <=> 6-Carboxy-5,6,7,8-tetrahydropterin. 7,8-Dihydroneopterin 3'-triphosphate + H2O <=> 6-Carboxy-5,6,7,8-tetrahydropterin + Acetaldehyde + Triphosphate (R09959, EC 4.1.2.50). Catalysed by 6-pyruvoyltetrahydropterin/6-carboxytetrahydropterin synthase: JK629_05510, JK629_09470.
Step 6: 6-Carboxy-5,6,7,8-tetrahydropterin <=> 7-Carboxy-7-carbaguanine. 6-Carboxy-5,6,7,8-tetrahydropterin <=> 7-Carboxy-7-carbaguanine + Ammonia (R10002, EC 4.3.99.3). Catalysed by 7-carboxy-7-deazaguanine synthase: JK629_01950.
Step 7: 7-Carboxy-7-carbaguanine <=> 7-Cyano-7-carbaguanine. Reaction R09978. No gene is listed for this step.
Step 8: 7-Cyano-7-carbaguanine <=> 7-Aminomethyl-7-carbaguanine. Reaction R07605. No gene is listed for this step.

Shikimate pathway, phosphoenolpyruvate + erythrose-4P => chorismate (module M00022, partly present):
Step 1: Phosphoenolpyruvate + D-Erythrose 4-phosphate <=> 2-Dehydro-3-deoxy-D-arabino-heptonate 7-phosphate. Reaction R01826. No gene is listed for this step.
Step 2: 2-Dehydro-3-deoxy-D-arabino-heptonate 7-phosphate <=> 3-Dehydroquinate. 2-Dehydro-3-deoxy-D-arabino-heptonate 7-phosphate <=> 3-Dehydroquinate + Orthophosphate (R03083, EC 4.2.3.4). Catalysed by 3-dehydroquinate synthase: aroB (JK629_12315).
Step 3: 3-Dehydroquinate <=> 3-Dehydroshikimate. 3-Dehydroquinate <=> 3-Dehydroshikimate + H2O (R03084, EC 4.2.1.10). Catalysed by 3-dehydroquinate dehydratase II: aroQ (JK629_12205).
Step 4: 3-Dehydroshikimate <=> Shikimate. Reaction R02413. No gene is listed for this step.
Step 5: Shikimate <=> Shikimate 3-phosphate. ATP + Shikimate <=> ADP + Shikimate 3-phosphate (R02412, EC 2.7.1.71). Catalysed by shikimate kinase: JK629_10125.
Step 6: Shikimate 3-phosphate <=> 5-O-(1-Carboxyvinyl)-3-phosphoshikimate. Phosphoenolpyruvate + Shikimate 3-phosphate <=> Orthophosphate + 5-O-(1-Carboxyvinyl)-3-phosphoshikimate (R03460, EC 2.5.1.19). Catalysed by 3-phosphoshikimate 1-carboxyvinyltransferase: JK629_08370.
Step 7: 5-O-(1-Carboxyvinyl)-3-phosphoshikimate <=> Chorismate. 5-O-(1-Carboxyvinyl)-3-phosphoshikimate <=> Chorismate + Orthophosphate (R01714, EC 4.2.3.5). Catalysed by chorismate synthase: aroC (JK629_12890).

Pyrimidine deoxyribonucleotide biosynthesis, UDP => dTTP (module M00938, partly present):
Step 1: UDP <=> dUDP. Reaction R02018 (JK629_01925, JK629_05915, JK629_05910), as in step 7 of module M00053.
Step 2: dUDP <=> dUTP. Reaction R02331 (JK629_15010), as in step 8 of module M00053.
Step 3: dUTP <=> dUMP. dUTP + H2O <=> dUMP + Diphosphate (R02100, EC 3.6.1.23). Catalysed by dUTP diphosphatase: dut (JK629_05715).
Step 4: dUMP <=> dTMP. dUMP + 5,10-Methylenetetrahydrofolate <=> Dihydrofolate + dTMP (R02101, EC 2.1.1.45). Catalysed by thymidylate synthase: JK629_02910.
Step 5: dTMP <=> dTDP. Reaction R02094. No gene is listed for this step.
Step 6: dTDP <=> dTTP. ATP + dTDP <=> ADP + dTTP (R02093, EC 2.7.4.6). Catalysed by nucleoside-diphosphate kinase: JK629_15010.

Tyrosine degradation, tyrosine => homogentisate (module M00044, partly present):
Step 1: L-Tyrosine <=> 3-(4-Hydroxyphenyl)pyruvate. L-Tyrosine + 2-Oxoglutarate <=> 3-(4-Hydroxyphenyl)pyruvate + L-Glutamate (R00734, EC 2.6.1.1, 2.6.1.9). Catalysed by aspartate aminotransferase: JK629_01245, JK629_01575; histidinol-phosphate aminotransferase: hisC.
Step 2: 3-(4-Hydroxyphenyl)pyruvate <=> Homogentisate. 3-(4-Hydroxyphenyl)pyruvate + Oxygen <=> Homogentisate + CO2 (R02521, EC 1.13.11.27). Catalysed by 4-hydroxyphenylpyruvate dioxygenase: hppD (JK629_04015).
Step 3: Homogentisate <=> 4-Maleylacetoacetate. Homogentisate + Oxygen <=> 4-Maleylacetoacetate (R02519, EC 1.13.11.5). Catalysed by homogentisate 1,2-dioxygenase: JK629_04020.
Step 4: 4-Maleylacetoacetate <=> 4-Fumarylacetoacetate. Reaction R03181. No gene is listed for this step.
Step 5: 4-Fumarylacetoacetate <=> Acetoacetate + Fumarate. Acetoacetate + Fumarate <=> 4-Fumarylacetoacetate + H2O (R01364, EC 3.7.1.2). Catalysed by fumarylacetoacetase: fahA (JK629_15180).

Pantothenate biosynthesis, valine/L-aspartate => pantothenate (module M00119, partly present):
Step 1: L-Valine <=> 3-Methyl-2-oxobutanoic acid. L-Valine + 2-Oxoglutarate <=> 3-Methyl-2-oxobutanoic acid + L-Glutamate (R01214, EC 2.6.1.42). Catalysed by branched-chain amino acid aminotransferase: JK629_00935, JK629_03735, JK629_14815.
Step 2: 3-Methyl-2-oxobutanoic acid <=> 2-Dehydropantoate. 5,10-Methylenetetrahydrofolate + 3-Methyl-2-oxobutanoic acid + H2O <=> Tetrahydrofolate + 2-Dehydropantoate (R01226, EC 2.1.2.11). Catalysed by 3-methyl-2-oxobutanoate hydroxymethyltransferase: panB (JK629_11220).
Step 3: 2-Dehydropantoate <=> (R)-Pantoate. Reaction R02472. No gene is listed for this step.
Step 4: New starting compound: L-Aspartate <=> beta-Alanine. L-Aspartate <=> beta-Alanine + CO2 (R00489, EC 4.1.1.11). Catalysed by aspartate 1-decarboxylase: JK629_03700.
Step 5: (R)-Pantoate + beta-Alanine <=> Pantothenate. ATP + (R)-Pantoate + beta-Alanine <=> AMP + Diphosphate + Pantothenate (R02473, EC 6.3.2.1). Catalysed by pantoate--beta-alanine ligase: JK629_03705.

C5 isoprenoid biosynthesis, mevalonate pathway (module M00095, partly present):
Step 1: Acetyl-CoA <=> Acetoacetyl-CoA. 2 Acetyl-CoA <=> CoA + Acetoacetyl-CoA (R00238, EC 2.3.1.16, 2.3.1.9). Catalysed by acetyl-CoA C-acetyltransferase: JK629_13010; acetyl-CoA acyltransferase: JK629_13945.
Step 2: Acetoacetyl-CoA + Acetyl-CoA <=> (S)-3-Hydroxy-3-methylglutaryl-CoA. Reaction R01978. No gene is listed for this step.
Step 3: (S)-3-Hydroxy-3-methylglutaryl-CoA <=> (R)-Mevalonate. Reaction R02082. No gene is listed for this step.
Step 4: (R)-Mevalonate <=> (R)-5-Phosphomevalonate. ATP + (R)-Mevalonate <=> ADP + (R)-5-Phosphomevalonate (R02245, EC 2.7.1.36). Catalysed by mevalonate kinase: JK629_03045.
Step 5: (R)-5-Phosphomevalonate <=> (R)-5-Diphosphomevalonate. Reaction R03245. No gene is listed for this step.
Step 6: (R)-5-Diphosphomevalonate <=> Isopentenyl diphosphate. ATP + (R)-5-Diphosphomevalonate <=> ADP + Orthophosphate + Isopentenyl diphosphate + CO2 (R01121, EC 4.1.1.33). Catalysed by diphosphomevalonate decarboxylase: JK629_03055.
Step 7: Isopentenyl diphosphate <=> Dimethylallyl diphosphate (R01123, EC 5.3.3.2). Catalysed by isopentenyl-diphosphate Delta-isomerase: idi (JK629_09465).

Denitrification, nitrate => nitrogen (module M00529, partly present):
Step 1: Nitrate <=> Nitrite. Reaction R00798. No gene is listed for this step.
Step 2: Nitrite <=> Nitric oxide. Nitric oxide + H2O + Ferricytochrome c <=> Nitrite + Ferrocytochrome c + H+ (R00783, EC 1.7.2.1). Catalysed by nitrite reductase (NO-forming): nirK (JK629_10890). Alternatively: Nitric oxide + H2O + Oxidized azurin <=> Nitrite + Reduced azurin + H+ (R00785, EC 1.7.2.1). Catalysed by nitrite reductase (NO-forming): nirK.
Step 3: Nitric oxide <=> Nitrous oxide. 2 Nitric oxide + 2 Ferrocytochrome c + 2 H+ <=> Nitrous oxide + 2 Ferricytochrome c + H2O (R00294, EC 1.7.2.5). Catalysed by nitric oxide reductase subunit C: JK629_10780; nitric oxide reductase subunit B: JK629_10785.
Step 4: Nitrous oxide <=> Nitrogen. Nitrogen + 2 Ferricytochrome c + H2O <=> Nitrous oxide + 2 Ferrocytochrome c + 2 H+ (R02804, EC 1.7.2.4). Catalysed by nitrous-oxide reductase: nosZ (JK629_10745).

UDP-MurNAc biosynthesis, Fru-6P => UDP-MurNAc (module M00995, partly present):
Step 1: D-Fructose 6-phosphate <=> D-Glucosamine 6-phosphate. L-Glutamine + D-Fructose 6-phosphate <=> L-Glutamate + D-Glucosamine 6-phosphate (R00768, EC 2.6.1.16). Catalysed by glutamine---fructose-6-phosphate transaminase (isomerizing): glmS (JK629_03720).
Step 2: D-Glucosamine 6-phosphate <=> alpha-D-Glucosamine 1-phosphate. Reaction R02060. No gene is listed for this step.
Step 3: alpha-D-Glucosamine 1-phosphate <=> N-Acetyl-alpha-D-glucosamine 1-phosphate. Reaction R05332. No gene is listed for this step.
Step 4: N-Acetyl-alpha-D-glucosamine 1-phosphate <=> UDP-N-acetyl-alpha-D-glucosamine. Reaction R00416. No gene is listed for this step.
Step 5: UDP-N-acetyl-alpha-D-glucosamine <=> UDP-N-acetyl-3-(1-carboxyvinyl)-D-glucosamine. Phosphoenolpyruvate + UDP-N-acetyl-alpha-D-glucosamine <=> UDP-N-acetyl-3-(1-carboxyvinyl)-D-glucosamine + Orthophosphate (R00660, EC 2.5.1.7). Catalysed by UDP-N-acetylglucosamine 1-carboxyvinyltransferase: murA (JK629_14775).
Step 6: UDP-N-acetyl-3-(1-carboxyvinyl)-D-glucosamine <=> UDP-N-acetylmuramate. UDP-N-acetylmuramate + NAD+ <=> UDP-N-acetyl-3-(1-carboxyvinyl)-D-glucosamine + NADH + H+ (R03191, EC 1.3.1.98). Catalysed by UDP-N-acetylmuramate dehydrogenase: murB (JK629_01250). Alternatively: UDP-N-acetylmuramate + NADP+ <=> UDP-N-acetyl-3-(1-carboxyvinyl)-D-glucosamine + NADPH + H+ (R03192, EC 1.3.1.98). Catalysed by UDP-N-acetylmuramate dehydrogenase: murB.

CMP-KDO biosynthesis, ribulose-5P => CMP-KDO (module M00063, partly present):
Step 1: D-Ribulose 5-phosphate <=> D-Arabinose 5-phosphate. D-Arabinose 5-phosphate <=> D-Ribulose 5-phosphate (R01530, EC 5.3.1.13). Catalysed by arabinose-5-phosphate isomerase: JK629_00375.
Step 2: D-Arabinose 5-phosphate <=> 3-Deoxy-D-manno-octulosonate 8-phosphate. 3-Deoxy-D-manno-octulosonate 8-phosphate + Orthophosphate <=> Phosphoenolpyruvate + D-Arabinose 5-phosphate + H2O (R03254, EC 2.5.1.55). Catalysed by 2-dehydro-3-deoxyphosphooctonate aldolase (KDO 8-P synthase): kdsA (JK629_09155).
Step 3: 3-Deoxy-D-manno-octulosonate 8-phosphate <=> 3-Deoxy-D-manno-octulosonate. 3-Deoxy-D-manno-octulosonate 8-phosphate + H2O <=> 3-Deoxy-D-manno-octulosonate + Orthophosphate (R03350, EC 3.1.3.45). Catalysed by 3-deoxy-D-manno-octulosonate 8-phosphate phosphatase (KDO 8-P phosphatase): JK629_13760.
Step 4: 3-Deoxy-D-manno-octulosonate <=> CMP-3-deoxy-D-manno-octulosonate. Reaction R03351. No gene is listed for this step.

Propanoyl-CoA metabolism, propanoyl-CoA => succinyl-CoA (module M00741, partly present):
Step 1: Propanoyl-CoA <=> (S)-Methylmalonyl-CoA. ATP + Propanoyl-CoA + HCO3- <=> ADP + Orthophosphate + (S)-Methylmalonyl-CoA (R01859, EC 6.4.1.3). Catalysed by propionyl-CoA carboxylase beta subunit: JK629_10470.
Step 2: (S)-Methylmalonyl-CoA <=> (R)-Methylmalonyl-CoA. (R)-Methylmalonyl-CoA <=> (S)-Methylmalonyl-CoA (R02765, EC 5.1.99.1). Catalysed by methylmalonyl-CoA/ethylmalonyl-CoA epimerase: mce (JK629_05135).
Step 3: (R)-Methylmalonyl-CoA <=> Succinyl-CoA (R00833, EC 5.4.99.2). Catalysed by methylmalonyl-CoA mutase: scpA (JK629_14930), JK629_14940.

Guanine ribonucleotide degradation, GMP => Urate (module M00959, partly present):
Step 1: GMP <=> Guanosine. GMP + H2O <=> Guanosine + Orthophosphate (R01227, EC 3.1.3.5). Catalysed by 5'/3'-nucleotidase: surE (JK629_01830).
Step 2: Guanosine <=> Guanine. Guanosine + Orthophosphate <=> Guanine + alpha-D-Ribose 1-phosphate (R02147, EC 2.4.2.1). Catalysed by purine-nucleoside phosphorylase: JK629_02350; purine-nucleoside phosphorylase: deoD (JK629_10635).
Step 3: Guanine <=> Xanthine. Guanine + H2O <=> Xanthine + Ammonia (R01676, EC 3.5.4.3). Catalysed by guanine deaminase: JK629_15165.
Step 4: Xanthine <=> Urate. Reaction R02103 or R02107. No gene is listed for this step.

Serine biosynthesis, glycerate-3P => serine (module M00020, partly present):
Step 1: 3-Phospho-D-glycerate <=> 3-Phosphonooxypyruvate. 3-Phospho-D-glycerate + NAD+ <=> 3-Phosphonooxypyruvate + NADH + H+ (R01513, EC 1.1.1.95). Catalysed by D-3-phosphoglycerate dehydrogenase / 2-oxoglutarate reductase: JK629_04705, JK629_13490.
Step 2: 3-Phosphonooxypyruvate <=> O-Phospho-L-serine. O-Phospho-L-serine + 2-Oxoglutarate <=> 3-Phosphonooxypyruvate + L-Glutamate (R04173, EC 2.6.1.52). Catalysed by phosphoserine aminotransferase: serC (JK629_13485).
Step 3: O-Phospho-L-serine <=> L-Serine. Reaction R00582. No gene is listed for this step.

Polyamine biosynthesis, arginine => agmatine => putrescine => spermidine (module M00133, partly present):
Step 1: L-Arginine <=> Agmatine. L-Arginine <=> Agmatine + CO2 (R00566, EC 4.1.1.19). Catalysed by arginine decarboxylase: JK629_06765.
Step 2: Agmatine <=> Putrescine. Agmatine + H2O <=> Putrescine + Urea (R01157, EC 3.5.3.11). Catalysed by agmatinase: speB (JK629_06770).
Step 3: New starting compound: S-Adenosyl-L-methionine <=> S-Adenosylmethioninamine. Reaction R00178. No gene is listed for this step.
Step 4: S-Adenosylmethioninamine + Putrescine <=> Spermidine. Reaction R01920. No gene is listed for this step.

Zeaxanthin biosynthesis, lycopene => beta-carotene => zeaxanthin (module M01045, partly present):
Step 1: Lycopene <=> gamma-Carotene. Reaction R05341. No gene is listed for this step.
Step 2: gamma-Carotene <=> beta-Carotene. Reaction R03824. No gene is listed for this step.
Step 3: beta-Carotene => beta-Cryptoxanthin. beta-Carotene + 2 Reduced ferredoxin + H+ + Oxygen <=> beta-Cryptoxanthin + 2 Oxidized ferredoxin + H2O (R07558, EC 1.14.15.24). Catalysed by beta-carotene 3-hydroxylase: JK629_10095.
Step 4: beta-Cryptoxanthin => Zeaxanthin. beta-Cryptoxanthin + 2 Reduced ferredoxin + H+ + Oxygen <=> Zeaxanthin + 2 Oxidized ferredoxin + H2O (R07559, EC 1.14.15.24). Catalysed by beta-carotene 3-hydroxylase: JK629_10095.

Further reactions:
* (S)-3-Hydroxyhexadecanoyl-CoA <=> 3-Oxopalmitoyl-CoA. (S)-3-Hydroxyhexadecanoyl-CoA + NAD+ <=> 3-Oxopalmitoyl-CoA + NADH + H+ (R04737, EC 1.1.1.35). Catalysed by 3-hydroxyacyl-CoA dehydrogenase: JK629_13935.
* 3-Oxopalmitoyl-CoA <=> Tetradecanoyl-CoA + Acetyl-CoA. Tetradecanoyl-CoA + Acetyl-CoA <=> CoA + 3-Oxopalmitoyl-CoA (R03991, EC 2.3.1.16). Catalysed by acetyl-CoA acyltransferase: JK629_13945.
* (S)-3-Hydroxytetradecanoyl-CoA <=> 3-Oxotetradecanoyl-CoA. (S)-3-Hydroxytetradecanoyl-CoA + NAD+ <=> 3-Oxotetradecanoyl-CoA + NADH (R04739, EC 1.1.1.35). Catalysed by 3-hydroxyacyl-CoA dehydrogenase: JK629_13935.
* 3-Oxotetradecanoyl-CoA <=> Lauroyl-CoA + Acetyl-CoA. Lauroyl-CoA + Acetyl-CoA <=> CoA + 3-Oxotetradecanoyl-CoA (R03858, EC 2.3.1.16). Catalysed by acetyl-CoA acyltransferase: JK629_13945.
* (S)-3-Hydroxydodecanoyl-CoA <=> 3-Oxododecanoyl-CoA. (S)-3-Hydroxydodecanoyl-CoA + NAD+ <=> 3-Oxododecanoyl-CoA + NADH + H+ (R04741, EC 1.1.1.35). Catalysed by 3-hydroxyacyl-CoA dehydrogenase: JK629_13935.
* 3-Oxododecanoyl-CoA <=> Decanoyl-CoA + Acetyl-CoA. Decanoyl-CoA + Acetyl-CoA <=> CoA + 3-Oxododecanoyl-CoA (R04742, EC 2.3.1.16). Catalysed by acetyl-CoA acyltransferase: JK629_13945.
* (S)-Hydroxydecanoyl-CoA <=> 3-Oxodecanoyl-CoA. (S)-Hydroxydecanoyl-CoA + NAD+ <=> 3-Oxodecanoyl-CoA + NADH + H+ (R04743, EC 1.1.1.35). Catalysed by 3-hydroxyacyl-CoA dehydrogenase: JK629_13935.
* 3-Oxodecanoyl-CoA <=> Octanoyl-CoA + Acetyl-CoA. Octanoyl-CoA + Acetyl-CoA <=> CoA + 3-Oxodecanoyl-CoA (R03778, EC 2.3.1.16). Catalysed by acetyl-CoA acyltransferase: JK629_13945.
* (S)-3-Hydroxyoctanoyl-CoA <=> 3-Oxooctanoyl-CoA. (S)-3-Hydroxyoctanoyl-CoA + NAD+ <=> 3-Oxooctanoyl-CoA + NADH + H+ (R04745, EC 1.1.1.35). Catalysed by 3-hydroxyacyl-CoA dehydrogenase: JK629_13935.
* 3-Oxooctanoyl-CoA <=> Hexanoyl-CoA + Acetyl-CoA. Hexanoyl-CoA + Acetyl-CoA <=> CoA + 3-Oxooctanoyl-CoA (R04747, EC 2.3.1.16). Catalysed by acetyl-CoA acyltransferase: JK629_13945.
* (S)-Hydroxyhexanoyl-CoA <=> 3-Oxohexanoyl-CoA. (S)-Hydroxyhexanoyl-CoA + NAD+ <=> 3-Oxohexanoyl-CoA + NADH + H+ (R04748, EC 1.1.1.35). Catalysed by 3-hydroxyacyl-CoA dehydrogenase: JK629_13935.
* 3-Oxohexanoyl-CoA <=> Butanoyl-CoA + Acetyl-CoA. Acetyl-CoA + Butanoyl-CoA <=> CoA + 3-Oxohexanoyl-CoA (R01177, EC 2.3.1.16, 2.3.1.9). Catalysed by acetyl-CoA C-acetyltransferase: JK629_13010; acetyl-CoA acyltransferase: JK629_13945.
* Crotonoyl-CoA <=> (S)-3-Hydroxybutanoyl-CoA. (S)-3-Hydroxybutanoyl-CoA <=> Crotonoyl-CoA + H2O (R03026, EC 4.2.1.150). Catalysed by short-chain-enoyl-CoA hydratase: JK629_04410.
* (S)-3-Hydroxybutanoyl-CoA <=> Acetoacetyl-CoA. (S)-3-Hydroxybutanoyl-CoA + NAD+ <=> Acetoacetyl-CoA + NADH + H+ (R01975, EC 1.1.1.35). Catalysed by 3-hydroxyacyl-CoA dehydrogenase: JK629_13935.
* 3-Oxopropanoate <=> 3-Hydroxypropanoate. 3-Hydroxypropanoate + NADP+ <=> 3-Oxopropanoate + NADPH + H+ (R09289, EC 1.1.1.-). Catalysed by 3-hydroxy acid dehydrogenase / malonic semialdehyde reductase: JK629_05310.
* 2-Hydroxymuconate semialdehyde <=> 2-Hydroxymuconate. 2-Hydroxymuconate semialdehyde + NAD+ + H2O <=> 2-Hydroxymuconate + NADH + H+ (R02762, EC 1.2.1.85). Catalysed by aminomuconate-semialdehyde/2-hydroxymuconate-6-semialdehyde dehydrogenase: JK629_01360.
* 2-Hydroxy-5-methyl-cis,cis-muconic semialdehyde <=> 2-Hydroxy-5-methyl-cis,cis-muconate. 2-Hydroxy-5-methyl-cis,cis-muconic semialdehyde + NAD+ + H2O <=> 2-Hydroxy-5-methyl-cis,cis-muconate + NADH + H+ (R05353, EC 1.2.1.85). Catalysed by aminomuconate-semialdehyde/2-hydroxymuconate-6-semialdehyde dehydrogenase: JK629_01360.
* 3-Oxo-OPC8-CoA <=> OPC6-CoA. OPC6-CoA + Acetyl-CoA <=> CoA + 3-Oxo-OPC8-CoA (R07891, EC 2.3.1.16). Catalysed by acetyl-CoA acyltransferase: JK629_13945.
* 3-Oxo-OPC6-CoA <=> OPC4-CoA. OPC4-CoA + Acetyl-CoA <=> CoA + 3-Oxo-OPC6-CoA (R07895, EC 2.3.1.16). Catalysed by acetyl-CoA acyltransferase: JK629_13945.
* 3-Oxo-OPC4-CoA <=> (+)-7-Isojasmonic acid CoA. (+)-7-Isojasmonic acid CoA + Acetyl-CoA <=> CoA + 3-Oxo-OPC4-CoA (R07899, EC 2.3.1.16). Catalysed by acetyl-CoA acyltransferase: JK629_13945.
* (2S)-Ethylmalonyl-CoA <=> (2R)-Ethylmalonyl-CoA (R09979, EC 5.1.99.1). Catalysed by methylmalonyl-CoA/ethylmalonyl-CoA epimerase: mce.
* 2-Oxoglutarate <=> L-Glutamate. L-Glutamate + NADP+ + H2O <=> 2-Oxoglutarate + Ammonia + NADPH + H+ (R00248, EC 1.4.1.3, 1.4.1.4). Catalysed by glutamate dehydrogenase (NAD(P)+): JK629_03210; glutamate dehydrogenase (NADP+): gdhA (JK629_04225).
* D-Erythrose 4-phosphate + Glycerone phosphate <=> Sedoheptulose 1,7-bisphosphate. Sedoheptulose 1,7-bisphosphate <=> Glycerone phosphate + D-Erythrose 4-phosphate (R01829, EC 4.1.2.13). Catalysed by fructose-bisphosphate aldolase, class II: fbaA; fructose-bisphosphate aldolase, class I: JK629_07215.
* (S)-3-Methyl-2-oxopentanoic acid <=> L-Isoleucine. L-Isoleucine + 2-Oxoglutarate <=> (S)-3-Methyl-2-oxopentanoic acid + L-Glutamate (R02199, EC 2.6.1.42). Catalysed by branched-chain amino acid aminotransferase: JK629_00935, JK629_03735, JK629_14815.
* 5-Oxopentanoate <=> Glutarate. 5-Oxopentanoate + NAD+ + H2O <=> Glutarate + NADH + H+ (R02401, EC 1.2.1.20). Catalysed by succinate-semialdehyde dehydrogenase / glutarate-semialdehyde dehydrogenase: JK629_04205, JK629_13280.
* Glutaryl-CoA <=> Crotonoyl-CoA. Glutaryl-CoA + Electron-transferring flavoprotein <=> Crotonoyl-CoA + Reduced electron-transferring flavoprotein + CO2 (R02488, EC 1.3.8.6). Catalysed by glutaryl-CoA dehydrogenase: JK629_03315, JK629_03670.
* L-2-Aminoadipate 6-semialdehyde <=> L-2-Aminoadipate (R13037). Catalysed by L-aminoadipate-semialdehyde dehydrogenase: JK629_05330.
* alpha-D-Glucose 6-phosphate <=> beta-D-Glucose 6-phosphate (R02739, EC 5.3.1.9). Catalysed by glucose-6-phosphate isomerase: pgi.
* Uridine <=> alpha-D-Ribose 1-phosphate. Uridine + Orthophosphate <=> Uracil + alpha-D-Ribose 1-phosphate (R01876, EC 2.4.2.3). Catalysed by uridine phosphorylase: JK629_12855.
* Thiamin monophosphate <=> Thiamin diphosphate. ATP + Thiamin monophosphate <=> ADP + Thiamin diphosphate (R00617, EC 2.7.4.16). Catalysed by thiamine-monophosphate kinase: thiL (JK629_03880).
* 2-Methoxy-6-all-trans-polyprenyl-1,4-benzoquinol <=> 5-Methoxy-2-methyl-3-(all-trans-polyprenyl)benzene-1,4-diol. S-Adenosyl-L-methionine + 2-Methoxy-6-all-trans-polyprenyl-1,4-benzoquinol <=> S-Adenosyl-L-homocysteine + 5-Methoxy-2-methyl-3-(all-trans-polyprenyl)benzene-1,4-diol (R09737, EC 2.1.1.201). Catalysed by demethylmenaquinone methyltransferase / 2-methoxy-6-polyprenyl-1,4-benzoquinol methylase: ubiE.
* UDP-glucose <=> UDP-glucuronate. UDP-glucose + H2O + 2 NAD+ <=> UDP-glucuronate + 2 NADH + 2 H+ (R00286, EC 1.1.1.22). Catalysed by UDPglucose 6-dehydrogenase: JK629_04835.
* D-Glucuronate <=> L-Gulonate. L-Gulonate + NADP+ <=> D-Glucuronate + NADPH + H+ (R01481, EC 1.1.1.2). Catalysed by alcohol dehydrogenase (NADP+): JK629_12175.
* L-Cystathionine <=> L-Homocysteine. L-Cystathionine + H2O <=> L-Homocysteine + Ammonia + Pyruvate (R01286, EC 4.4.1.13). Catalysed by cysteine-S-conjugate beta-lyase: JK629_05630, JK629_08270.
* L-Homocysteine <=> L-Methionine. 5-Methyltetrahydrofolate + L-Homocysteine <=> Tetrahydrofolate + L-Methionine (R00946, EC 2.1.1.13). Catalysed by 5-methyltetrahydrofolate--homocysteine methyltransferase: JK629_08285, metH (JK629_08295).
* Cob(II)yrinate a,c diamide <=> Adenosyl cobyrinate a,c diamide. 2 ATP + 2 Cob(II)yrinate a,c diamide + [Reduced NADPH---hemoprotein reductase] <=> 2 Triphosphate + 2 Adenosyl cobyrinate a,c diamide + [Oxidized NADPH---hemoprotein reductase] (R12184, EC 2.5.1.17). Catalysed by cob(I)alamin adenosyltransferase: JK629_00700.
* 2-Hydroxy-6-ketononatrienedioate <=> 2-Hydroxy-2,4-pentadienoate. 2-Hydroxy-6-ketononatrienedioate + H2O <=> 2-Hydroxy-2,4-pentadienoate + Fumarate (R06789, EC 3.7.1.14). Catalysed by 2-hydroxy-6-oxonona-2,4-dienedioate hydrolase: JK629_08445.
* 3,4-Dihydroxy-L-phenylalanine <=> 4,5-seco-Dopa. 3,4-Dihydroxy-L-phenylalanine + Oxygen <=> 4,5-seco-Dopa (R08836, EC 1.13.11.-). Catalysed by 4,5-DOPA dioxygenase extradiol: ygiD (JK629_11955).
* Coproporphyrin III <=> Fe-coproporphyrin III. Fe-coproporphyrin III + 2 H+ <=> Coproporphyrin III + Fe2+ (R11329, EC 4.99.1.9). Catalysed by protoporphyrin/coproporphyrin ferrochelatase: hemH.
* L-Leucine <=> 4-Methyl-2-oxopentanoate. L-Leucine + 2-Oxoglutarate <=> 4-Methyl-2-oxopentanoate + L-Glutamate (R01090, EC 2.6.1.42). Catalysed by branched-chain amino acid aminotransferase: JK629_00935, JK629_03735, JK629_14815.
* 4-Methyl-2-oxopentanoate + Thiamin diphosphate <=> 3-Methyl-1-hydroxybutyl-ThPP + CO2 (R07601, EC 1.2.4.4). Catalysed by 2-oxoisovalerate dehydrogenase E1 component: JK629_08160, JK629_12840.
* 3-Methyl-1-hydroxybutyl-ThPP + Enzyme N6-(lipoyl)lysine <=> [Dihydrolipoyllysine-residue (2-methylpropanoyl)transferase] S-(3-methylbutanoyl)dihydrolipoyllysine + Thiamin diphosphate (R07602, EC 1.2.4.4). Catalysed by 2-oxoisovalerate dehydrogenase E1 component: JK629_08160, JK629_12840.
* 3-Methylcrotonyl-CoA <=> 3-Methylglutaconyl-CoA. ATP + 3-Methylcrotonyl-CoA + HCO3- <=> ADP + Orthophosphate + 3-Methylglutaconyl-CoA (R04138, EC 6.4.1.4). Catalysed by 3-methylcrotonyl-CoA carboxylase beta subunit: JK629_00085.
* (S)-3-Hydroxy-3-methylglutaryl-CoA <=> Acetoacetate. (S)-3-Hydroxy-3-methylglutaryl-CoA <=> Acetyl-CoA + Acetoacetate (R01360, EC 4.1.3.4). Catalysed by hydroxymethylglutaryl-CoA lyase: JK629_10005.
* L-Galactose <=> L-Galactono-1,4-lactone. L-Galactose + NAD+ <=> L-Galactono-1,4-lactone + NADH + H+ (R07675, EC 1.1.1.122). Catalysed by D-threo-aldose 1-dehydrogenase: JK629_10580.
* D-Glyceraldehyde 3-phosphate + Pyruvate <=> 1-Deoxy-D-xylulose 5-phosphate. Pyruvate + D-Glyceraldehyde 3-phosphate <=> 1-Deoxy-D-xylulose 5-phosphate + CO2 (R05636, EC 2.2.1.7). Catalysed by 1-deoxy-D-xylulose-5-phosphate synthase: JK629_05970.
* Oxaloacetate <=> L-Aspartate. L-Aspartate + 2-Oxoglutarate <=> Oxaloacetate + L-Glutamate (R00355, EC 2.6.1.1). Catalysed by aspartate aminotransferase: JK629_01245, JK629_01575.
* Coenzyme M 7-mercaptoheptanoylthreonine-phosphate heterodisulfide <=> Coenzyme B + Coenzyme M. Coenzyme M 7-mercaptoheptanoylthreonine-phosphate heterodisulfide + Dihydromethanophenazine <=> Coenzyme B + Coenzyme M + Methanophenazine (R04540, EC 1.8.98.1). Catalysed by heterodisulfide reductase subunit D: JK629_12925.
* N-Acetyl-L-glutamate 5-semialdehyde <=> N-Acetylornithine. N-Acetylornithine + 2-Oxoglutarate <=> N-Acetyl-L-glutamate 5-semialdehyde + L-Glutamate (R02283, EC 2.6.1.11). Catalysed by acetylornithine/N-succinyldiaminopimelate aminotransferase: JK629_00245.
* Anthraniloyl-CoA <=> 2-Methylquinolin-4-ol. Anthraniloyl-CoA + 2 Malonyl-CoA <=> 2-Methylquinolin-4-ol + 3 CO2 + 3 CoA (R12049, EC 2.3.1.-). Catalysed by acyl carrier protein: JK629_05430, JK629_06250, JK629_06320, JK629_12790.
* Indoleglycerol phosphate <=> Indole. Indoleglycerol phosphate <=> Indole + D-Glyceraldehyde 3-phosphate (R02340, EC 4.2.1.20). Catalysed by tryptophan synthase alpha chain: JK629_02255; tryptophan synthase beta chain: trpB.
* Acetate <=> Acetyl-CoA. ATP + Acetate + CoA <=> AMP + Diphosphate + Acetyl-CoA (R00235, EC 6.2.1.1). Catalysed by acetyl-CoA synthetase: acs (JK629_14560).
